AGORA2 Enterobacter lignolyticus G5: Pentose phosphate pathway
Organism: Enterobacter lignolyticus G5
27 reactions and 33 genes.

- 5-Dehydro-D-gluconate + H+ + NADPH <=> D-gluconate + NADP+ in the cytosol. 5-dehydro-D-gluconate reductase (EC 1.1.1.69), encoded by AO703_RS03500.
- Gluconolactone + H2O <=> D-gluconate + H+ in the cytosol. D-Glucono-1,5-lactone lactonohydrolase (EC 3.1.1.17), encoded by AO703_RS20670.
- ATP + D-gluconate => 6-Phospho-D-gluconate + ADP + H+ in the cytosol. gluconokinase (EC 2.7.1.12), encoded by AO703_RS03495 or AO703_RS19950.
- 6-Phospho-D-gluconate => 2-Dehydro-3-deoxy-D-gluconate 6-phosphate + H2O in the cytosol. 6-phosphogluconate dehydratase (EC 4.2.1.12), encoded by AO703_RS12520.
- 2-Dehydro-3-deoxy-D-gluconate 6-phosphate <=> Glyceraldehyde 3-phosphate + Pyruvate in the cytosol. 2-dehydro-3-deoxy-D-gluconate-6-phosphate (EC 4.1.2.14), encoded by (AO703_RS12515 or AO703_RS02825 or AO703_RS02335) and AO703_RS12515.
- 2-deoxy-D-ribose 5-phosphate(2-) <=> Acetaldehyde + Glyceraldehyde 3-phosphate in the cytosol. 2-Deoxy-D-ribose-5-phosphate acetaldehyde-lyase (EC 4.1.2.4), encoded by AO703_RS03165.
- Glyceraldehyde 3-phosphate + Sedoheptulose 7-phosphate <=> D-Erythrose 4-phosphate + D-Fructose 6-phosphate in the cytosol. Transaldolase (EC 2.2.1.2), encoded by AO703_RS07385 or AO703_RS03355 or AO703_RS15390 or AO703_RS00365.
- Sedoheptulose 1,7-bisphosphate <=> Dihydroxyacetone phosphate + D-Erythrose 4-phosphate in the cytosol. Sedoheptulose 1,7-bisphosphate D-glyceraldehyde-3-phosphate-lyase (EC 4.1.2.13), encoded by AO703_RS17480 or AO703_RS13985.
- D-Erythrose 4-phosphate + D-xylulose 5-phosphate(2-) <=> D-Fructose 6-phosphate + Glyceraldehyde 3-phosphate in the cytosol. Transketolase (EC 2.2.1.1), encoded by (AO703_RS17495 or AO703_RS15395) or AO703_RS14750 or AO703_RS14755.
- alpha-D-Ribose 5-phosphate + D-xylulose 5-phosphate(2-) <=> Glyceraldehyde 3-phosphate + Sedoheptulose 7-phosphate in the cytosol. Transketolase (EC 2.2.1.1), encoded by (AO703_RS17495 or AO703_RS15395) or AO703_RS14750 or AO703_RS14755.
- ATP + Sedoheptulose 7-phosphate => ADP + H+ + Sedoheptulose 1,7-bisphosphate in the cytosol. ATPSedoheptulose 7-phosphate 1-phosphotransferase (EC 2.7.1.11), encoded by AO703_RS00150.
- 6-Phospho-D-gluconate + NADP+ => CO2 + NADPH + D-ribulose 5-phosphate(2-) in the cytosol. Phosphogluconate Dehydrogenase (EC 1.1.1.351, 1.1.1.44), encoded by AO703_RS13690.
- D-ribulose 5-phosphate(2-) <=> D-xylulose 5-phosphate(2-) in the cytosol. Ribulose 5-Phosphate 3-Epimerase (EC 5.1.3.1), encoded by AO703_RS19735 or AO703_RS04660.
- alpha-D-Ribose 5-phosphate <=> D-ribulose 5-phosphate(2-) in the cytosol. Ribose-5-Phosphate Isomerase (EC 5.3.1.6), encoded by AO703_RS17430.
- 6-Phospho-D-gluconate + NAD+ => CO2 + NADH + D-ribulose 5-phosphate(2-) in the cytosol. phosphogluconate dehydrogenase, NAD-dependent, encoded by AO703_RS13690.
- ATP + 2-deoxy-D-ribose => 2-deoxy-D-ribose 5-phosphate(2-) + ADP + H+ in the cytosol. Deoxyribokinase (EC 2.7.1.15), encoded by AO703_RS21375 or AO703_RS21720.
- 2-Deoxy-D-ribose 1-phosphate <=> 2-deoxy-D-ribose 5-phosphate(2-) in the cytosol. 2-Deoxy-D-Ribose 1-Phosphate 1, 5-Phosphomutase Ec:5.4.2.7, encoded by AO703_RS03175.
- beta-D-glucose 6-phosphate + NADP+ <=> 6-phospho-D-glucono-1,5-lactone + H+ + NADPH in the cytosol. beta-D-Glucose-6-phosphateNADP+ 1-oxoreductase (EC 1.1.1.49), encoded by AO703_RS12525.
- 6-phospho-D-glucono-1,5-lactone + H2O => 6-Phospho-D-gluconate + H+ in the cytosol. 6-Phosphogluconolactonase (EC 3.1.1.31), encoded by AO703_RS07045.
- D-Glucose 6-phosphate + NADP+ => 6-phospho-D-glucono-1,5-lactone + H+ + NADPH in the cytosol. glucose 6-phosphate dehydrogenase, encoded by AO703_RS12525.
- D-glucose [periplasm] + H2O [periplasm] + Ubiquinone-8 [cytosol] => D-gluconate [periplasm] + H+ [periplasm] + Ubiquinol-8 [cytosol]. Glucose dehydrogenase (ubiquinone-8 as acceptor), periplasmatic, no gene assigned.
- alpha-D-Ribose 1-phosphate <=> alpha-D-Ribose 5-phosphate in the cytosol. Phosphopentomutase (EC 5.4.2.-, 5.4.2.2, 5.4.2.7), encoded by AO703_RS03175.
- ATP + alpha-D-Ribose 5-phosphate <=> AMP + H+ + 5-Phospho-alpha-D-ribose 1-diphosphate in the cytosol. Phosphoribosylpyrophosphate Synthetase (EC 2.7.6.1), encoded by AO703_RS12020.
- ATP + D-ribose => ADP + H+ + alpha-D-Ribose 5-phosphate in the cytosol. Ribokinase (EC 2.7.1.15), encoded by AO703_RS21375 or AO703_RS21720.
- ATP + D-ribulose => ADP + H+ + D-ribulose 5-phosphate(2-) in the cytosol. D-Ribulokinase (EC 2.7.1.47), encoded by AO703_RS03595 or AO703_RS15850.
- ATP + L-Ribulose => ADP + H+ + L-Ribulose 5-phosphate in the cytosol. L-ribulokinase (L-ribulose) (EC 2.7.1.16), encoded by AO703_RS03595.
- ATP + D-xylulose => ADP + H+ + D-xylulose 5-phosphate(2-) in the cytosol. Xylulokinase (EC 2.7.1.17), encoded by AO703_RS20605.

Genes: AO703_RS03500, AO703_RS21375, AO703_RS21720, AO703_RS03165, AO703_RS12515, AO703_RS02825, AO703_RS02335, AO703_RS12520, AO703_RS17480, AO703_RS13985, AO703_RS20670, AO703_RS12525, AO703_RS13690, AO703_RS03495, AO703_RS19950, AO703_RS00150, AO703_RS07045, AO703_RS03175, AO703_RS12020, AO703_RS03595, AO703_RS15850, AO703_RS19735, AO703_RS04660, AO703_RS17430, AO703_RS07385, AO703_RS03355, AO703_RS15390, AO703_RS00365, AO703_RS17495, AO703_RS15395, AO703_RS14750, AO703_RS14755, AO703_RS20605